One subsystem of 203275.8 (emmamglass/PATHGENN), a genome-scale metabolic model of Tannerella forsythia 92A2: 3 reactions and 1 gene.
The model file names no subsystems; reactions are grouped by the subsystem or pathway that their identifiers have in BiGG, VMH, KEGG or MetaCyc, so a group may be only a fragment of its pathway.

- Limonene + NADPH + O2 + H+ → (-)-trans-Carveol + H2O + NADP in the cytosol. (-)-Limonene,NADPH:oxygen oxidoreductase (6-hydroxylating) (EC 1.14.13.48), encoded by ag:AAC25032.
- NADP + (-)-trans-Carveol ⇌ Carvol + NADPH + H+ in the cytosol. Carveol Dehydrogenase (EC 1.1.1.243), encoded by ag:AAC25032.
- NADPH + O2 + H+ + Limonene → Perillyl alcohol + H2O + NADP in the cytosol. (-)-Limonene,NADPH:oxygen oxidoreductase (7-hydroxylating) (EC 1.14.13.49), encoded by ag:AAC25032.

Subsystem: Monoterpenoid biosynthesis